One subsystem of MegaModel for ASV01464;seqs=6653;samples=108 from 1 members (ModelSEED/MicrobiomeNotebooks), a genome-scale metabolic model of an organism or community that the file does not name: 18 reactions and 22 genes.
The model file names no subsystems; reactions are grouped by the subsystem or pathway that their identifiers have in BiGG, VMH, KEGG or MetaCyc, so a group may be only a fragment of its pathway.

- N(2)-acetyl-L-ornithine + 2-Oxoglutarate <-> 2-acetamido-5-oxopentanoate + L-glutamate in the cytosol. acetylornithine transaminase (EC 2.6.1.11), encoded by SFHG_RS09430. MetaNetX MNXR30610.
- 2-acetamido-5-oxopentanoate + Nicotinamide adenine dinucleotide phosphate + hydrogenphosphate <-> N-acetyl-L-gamma-glutamyl phosphate(3-) + proton + Nicotinamide adenine dinucleotide phosphate - reduced in the cytosol. N-acetyl-g-glutamyl-phosphate reductase (EC 1.2.1.38), encoded by SFHG_RS09445. MetaNetX MNXR571.
- Acetyl-CoA + L-glutamate -> N-acetyl-L-glutamate(2-) + Coenzyme A + proton in the cytosol. N-acetylglutamate synthase (EC 2.3.1.1), encoded by SFHG_RS09440. MetaNetX MNXR30582.
- N-acetyl-L-glutamate(2-) + ATP -> N-acetyl-L-gamma-glutamyl phosphate(3-) + ADP in the cytosol. acetylglutamate kinase (EC 2.7.2.8), encoded by SFHG_RS09435. MetaNetX MNXR382.
- ATP + L-glutamate -> ADP + L-Glutamate 5-phosphate in the cytosol. glutamate 5-kinase (EC 2.7.2.11), encoded by SFHG_RS03515. MetaNetX MNXR32778.
- L-Glutamate 5-phosphate + proton + Nicotinamide adenine dinucleotide phosphate - reduced <-> L-Glutamate 5-semialdehyde + Nicotinamide adenine dinucleotide phosphate + hydrogenphosphate in the cytosol. Glutamate-5-semialdehyde dehydrogenase, reversible (EC 1.2.1.41), encoded by SFHG_RS03520. MetaNetX MNXR2454.
- L-Glutamate 5-semialdehyde -> 1-Pyrroline-5-carboxylate + Water + proton in the cytosol. L-Glutamate 5-Semialdehyde Dehydratase (Spontaneous), no gene assigned. Rhea 28237; KEGG R03314; MetaNetX MNXR99897.
- Nicotinamide adenine dinucleotide phosphate + L-proline <-> 1-Pyrroline-5-carboxylate + 2 proton + Nicotinamide adenine dinucleotide phosphate - reduced in the cytosol. L-ProlineNADP+ 5-oxidoreductase (EC 1.5.1.2), encoded by SFHG_RS07025. MetaNetX MNXR7299.
- agmatinium(2+) + Water -> N-Carbamoylputrescine + Ammonium in the cytosol. Agmantine deiminase (EC 3.5.3.12), encoded by SFHG_RS00365 or SFHG_RS08890. MetaNetX MNXR81576.
- 2 ATP + L-glutamine + Water + Bicarbonate -> 2 ADP + Carbamoyl phosphate + L-glutamate + 2 proton + hydrogenphosphate in the cytosol. Carbamoyl-Phosphate Synthase (Glutamine-Hydrolysing) (EC 6.3.5.5), encoded by SFHG_RS04040 and SFHG_RS04045. Rhea 18636; KEGG R00575; MetaNetX MNXR96485.
- Ornithine + Carbamoyl phosphate <-> L-citrulline + proton + hydrogenphosphate in the cytosol. ornithine carbamoyltransferase (EC 2.1.3.3), encoded by SFHG_RS03700 or SFHG_RS08885 or SFHG_RS00370. MetaNetX MNXR51003.
- L-aspartate + ATP + L-citrulline -> AMP + N(omega)-(L-Arginino)succinate + proton + Diphosphate in the cytosol. Argininosuccinate Synthase (EC 6.3.4.5), encoded by SFHG_RS09420. Rhea 10935; KEGG R01954; MetaNetX MNXR95949.
- N(omega)-(L-Arginino)succinate <-> L-arginine + Fumarate in the cytosol. Argininosuccinate Lyase (EC 4.3.2.1), encoded by SFHG_RS09415. Rhea 24023; KEGG R01086; MetaNetX MNXR95948.
- L-arginine + Water -> L-citrulline + Ammonium in the cytosol. Arginine deiminase (EC 3.5.3.6), encoded by SFHG_RS00190 or SFHG_RS03695. MetaNetX MNXR81722.
- erythro-4-hydroxy-L-glutamate(1-) + 2-Oxoglutarate -> 4-hydroxy-2-oxoglutarate(2-) + L-glutamate in the cytosol. L-Erythro-4-Hydroxyglutamate:2-Oxoglutarate Aminotransferase (EC 2.6.1.1), encoded by SFHG_RS10145 or SFHG_RS00390 or SFHG_RS07870. MetaNetX MNXR33771.
- 5-Methylthioadenosine + Water -> 5-Methylthio-D-ribose + Adenine in the cytosol. methylthioadenosine nucleosidase (EC 3.2.2.16), encoded by SFHG_RS02505 and SFHG_RS02505. MetaNetX MNXR3638.
- proton + Ornithine -> Putrescine + Carbon dioxide in the cytosol. Ornithine Decarboxylase (EC 4.1.1.17), no gene assigned. Rhea 22967; KEGG R00670; MetaNetX MNXR102209.
- Nicotinamide adenine dinucleotide + L-proline -> 1-Pyrroline-5-carboxylate + 2 proton + Nicotinamide adenine dinucleotide - reduced in the cytosol. L-ProlineNAD+ 5-Oxidoreductase (EC 1.5.1.2, 1.5.99.8), encoded by SFHG_RS07025. Rhea 14108; KEGG R01248; MetaNetX MNXR102303.

Genes: SFHG_RS09435, SFHG_RS09440, SFHG_RS09430, SFHG_RS00365, SFHG_RS08890, SFHG_RS09445, SFHG_RS00190, SFHG_RS03695, SFHG_RS09415, SFHG_RS09420, SFHG_RS04040, SFHG_RS04045, SFHG_RS10145, SFHG_RS00390, SFHG_RS07870, SFHG_RS03520, SFHG_RS03515, SFHG_RS02505, SFHG_RS03700, SFHG_RS08885, SFHG_RS00370, SFHG_RS07025

Subsystem: Arginine and proline metabolism